Organism: Rattus norvegicus
Category: Metabolic
Propagated by homology from PW022396

Description
A triglyceride (TG, triacylglycerol, TAG, or triacylglyceride) is an ester derived from glycerol and three fatty acids. Triglycerides are the main constituents of body fat in humans and other animals, as well as vegetable fat. They are also present in the blood to enable the bidirectional transference of adipose fat and blood glucose from the liver, and are a major component of human skin oils. (Wikipedia) De novo biosynthesis of triglycerides is also known as the phosphatidic acid pathway, and it is mainly associated with the liver and adipose tissue. All membrane-localized enzymes are coloured dark green in the image. First, dihydroxyacetone phosphate (or glycerone phosphate) from glycolysis is used by the cytosolic enzyme glycerol-3-phosphate dehydrogenase [NAD(+)] to synthesize sn-glycerol 3-phosphate. Second, the mitochondrial outer membrane enzyme glycerol-3-phosphate acyltransferase esterifies an acyl-group to the sn-1 position of sn-glycerol 3-phosphate to form 1-acyl-sn-glycerol 3-phosphate (lysophosphatidic acid or LPA). The next three steps are localized to the endoplasmic reticulum membrane. The enzyme 1-acyl-sn-glycerol-3-phosphate acyltransferase converts LPA into phosphatidic acid (1,2-diacyl-sn-glycerol 3-phosphate) by esterifying an acyl-group to the sn-2 position of the glycerol backbone. Next, magnesium-dependent phosphatidate phosphatase catalyzes the conversion of phosphatidic acid into diacylglycerol. Last, the enzyme diacylglycerol O-acyltransferase synthesizes triacylglycerol from diacylglycerol and a fatty acyl-CoA.

Reactions among these elements
1. Dihydroxyacetone phosphate + NADH => Glycerol 3-phosphate + NAD; enzyme: Glycerol-3-phosphate dehydrogenase [NAD(+)], cytoplasmic
2. Palmitoleyl-CoA + Glycerol 3-phosphate => Coenzyme A + LysoPA(16:1(9Z)/0:0); enzyme: Glycerol-3-phosphate acyltransferase (Gpat2), glycerol-3-phosphate acyltransferase
3. LysoPA(16:1(9Z)/0:0) + Adrenoyl-CoA => Coenzyme A + PA(16:1(9Z)/22:4(7Z,10Z,13Z,16Z)); enzyme: 1-Acyl-sn-glycerol-3-phosphate acyltransferase
4. PA(16:1(9Z)/22:4(7Z,10Z,13Z,16Z)) + Water => DG(16:1(9Z)/22:4(7Z,10Z,13Z,16Z)/0:0) + Phosphate; enzyme: Phosphatidate phosphatase
5. DG(16:1(9Z)/22:4(7Z,10Z,13Z,16Z)/0:0) + γ-Linolenoyl-CoA => TG(16:1(9Z)/22:4(7Z,10Z,13Z,16Z)/18:3(6Z,9Z,12Z)) + Coenzyme A; enzyme: Diacylglycerol O-acyltransferase

Proteins
Glycerol-3-phosphate dehydrogenase [NAD(+)], cytoplasmic (Gpd1, Q5I0F4)

Metabolites
Adrenoyl-CoA; Coenzyme A; DG(16:1(9Z)/22:4(7Z,10Z,13Z,16Z)/0:0); Dihydroxyacetone phosphate; Glycerol 3-phosphate; Hydrogen Ion; LysoPA(16:1(9Z)/0:0); NAD; NADH; PA(16:1(9Z)/22:4(7Z,10Z,13Z,16Z)); Palmitoleyl-CoA; Phosphate; TG(16:1(9Z)/22:4(7Z,10Z,13Z,16Z)/18:3(6Z,9Z,12Z)); Water; γ-Linolenoyl-CoA

Pathway: De Novo Triacylglycerol Biosynthesis TG(16:1(9Z)/22:4(7Z,10Z,13Z,16Z)/18:3(6Z,9Z,12Z)) (PW172571)